One subsystem of AGORA2 Mobiluncus curtisii ATCC 43063, a genome-scale metabolic model of Mobiluncus curtisii ATCC 43063, version 2.01: 6 reactions and 2 genes.
Reactions are grouped by the subsystem they have in other AGORA2 strains.

1. Amylomaltase (maltotriose), EC 2.4.1.25
   Maltose + maltotriose → D-glucose + Maltotetraose  (cytoplasm)
   Genes: g.2215.peg.475

2. Amylomaltase (maltotetraose), EC 2.4.1.25
   Maltose + Maltotetraose → D-glucose + maltopentaose  (cytoplasm)
   Genes: g.2215.peg.475

3. Amylomaltase (maltopentaose), EC 2.4.1.25
   Maltose + maltopentaose → D-glucose + Maltohexaose  (cytoplasm)
   Genes: g.2215.peg.475

4. Amylomaltase (maltohexaose), EC 2.4.1.25
   Maltose + Maltohexaose → D-glucose + maltoheptaose  (cytoplasm)
   Genes: g.2215.peg.475

5. glycogen phosphorylase
   Glycogen + phosphate → D-Glucose 1-phosphate  (cytoplasm)
   Genes: g.2215.peg.104

6. Alpha-Glucosidase, EC 3.2.1.20
   H2O + Maltose → 2 D-glucose  (cytoplasm)

Subsystem: Starch and sucrose metabolism